Reactions with no subsystem in an organism or community that the file does not name
Subsystem of SRR9220650.asm1 (Gibbons-Lab/2021_microbiome_course_data), a genome-scale metabolic model of an organism or community that the file does not name. It holds 55 reactions and 48 genes.

reaction | equation | compartment | EC | gene rule | PMID
Aryl alcohol dehydrogenase | NADH + Phenylacetaldehyde ⇌ NAD+ + Phenylethyl alcohol | cytosol | - | k141_77_723 | -
Acyl-CoA dehydrogenase (decanoyl-CoA) | Decanoyl-CoA (n-C10:0CoA) + NAD+ → Trans-Dec-2-enoyl-CoA + H+ + NADH | cytosol | 1.3.99.3 | k141_105_284 | -
Acyl-CoA dehydrogenase (dodecanoyl-CoA) | Dodecanoyl-CoA (n-C12:0CoA) + NAD+ → Trans-Dodec-2-enoyl-CoA + H+ + NADH | cytosol | - | k141_105_284 | -
Aconitase I | Citrate ⇌ Cis-Aconitate + H2O | cytosol | - | k141_146_204 | -
Aconitase II | Cis-Aconitate + H2O ⇌ Isocitrate | cytosol | - | k141_146_204 | -
Phosphoadenylyl selenate reductase  thioredoxin | 3'-Phosphoadenylylselenate + Reduced thioredoxin → 2 H+ + Adenosine 3',5'-bisphosphate + Selenite + Oxidized thioredoxin | cytosol | - | k141_105_8 or k141_107_85 or k141_79_310 | -
Phosphoribosylaminoimidazole carboxylase | 5-amino-1-(5-phospho-D-ribosyl)imidazole + ATP + CO2 + H2O → 5-Carboxyamino-1-(5-phospho-D-ribosyl)imidazole + ADP + 2 H+ + Phosphate | cytosol | - | k141_48_20 | -
Phosphoribosylaminoimidazole carboxymutase | 5-Carboxyamino-1-(5-phospho-D-ribosyl)imidazole → 5-amino-1-(5-phospho-D-ribosyl)imidazole-4-carboxylate | cytosol | - | k141_48_21 | -
Anthranilate synthase (NH3) | Chorismate + Ammonia → Anthranilate + H2O + Pyruvate | cytosol | - | k141_142_307 and k141_64_161 | -
Pyruvate acetaldehydetransferase (decarboxylating) | 2 H+ + Pyruvate + Thiamine diphosphate → 2-(alpha-Hydroxyethyl)thiamine diphosphate + CO2 | cytosol | - | k141_146_162 and k141_146_163 and k141_79_131 | -
2-aceto-2-hydroxybutanoate synthase | 2-(alpha-Hydroxyethyl)thiamine diphosphate + 2-Oxobutanoate → (S)-2-Aceto-2-hydroxybutanoate + H+ + Thiamine diphosphate | cytosol | - | k141_146_162 and k141_146_163 and k141_79_131 | -
Biomass reaction | 0.000223 10-Formyltetrahydrofolate + 0.513689 L-Alanine + 0.000223 S-Adenosyl-L-methionine + 0.295792 L-Arginine + 0.241055 L-Asparagine + 0.241055 L-Aspartate + 54.1248 ATP + 0.005205 Calcium + 0.005205 Chloride + 0.000576 CoA + 0.0001 Co2+ + 0.133508 CTP + 0.000709 Copper + 0.09158 L-Cysteine + 0.026166 DATP + 0.027017 DCTP + 0.027017 DGTP + 0.026166 DTTP + 0.000223 FAD + 0.006715 Fe2+ + 0.007808 Iron (Fe3+) + 0.26316 L-Glutamine + 0.26316 L-Glutamate + 0.612638 Glycine + 0.215096 GTP + 48.6015 H2O + 0.094738 L-Histidine + 0.290529 L-Isoleucine + 0.195193 Potassium + 0.450531 L-Leucine + 0.343161 L-Lysine + 0.153686 L-Methionine + 0.008675 Magnesium + 0.000223 5,10-Methylenetetrahydrofolate + 0.000691 Manganese + 0.0001 Menaquinol 8 + 0.001831 NAD+ + 0.000447 NADP+ + 0.185265 L-Phenylalanine + 0.221055 L-Proline + 0.000223 Pyridoxal 5'-phosphate + 0.000223 Riboflavin C17H20N4O6 + 0.215792 L-Serine + 0.004338 Sulfate + 0.000223 5,6,7,8-Tetrahydrofolate + 0.000223 Thiamine diphosphate + 0.253687 L-Threonine + 0.056843 L-Tryptophan + 0.137896 L-Tyrosine + 0.1 Undecaprenyl-diphospho-N-acetylmuramoyl-(N-acetylglucosamine)-L-ala-D-glu-meso-2,6-diaminopimeloyl-D-ala-D-ala + 0.144104 UTP + 0.423162 L-Valine + 0.000341 Zinc → 53.95 ADP + 53.95 H+ + 53.9457 Phosphate + 0.773903 Diphosphate | cytosol | - | - | -
Acetolactate synthase | 2-(alpha-Hydroxyethyl)thiamine diphosphate + Pyruvate → (S)-2-Acetolactate + H+ + Thiamine diphosphate | cytosol | - | k141_146_162 and k141_146_163 and k141_79_131 | -
L-alanine dehydrogenase | 2 H+ + NADH + Ammonia + Pyruvate → L-Alanine + H2O + NAD+ | cytosol | - | k141_142_63 | -
L-asparaginase | L-Asparagine + H2O → L-Aspartate + H+ + Ammonia | cytosol | - | k141_48_290 | -
L-aspartate oxidase (deaminating; oxaloacetate) | L-Aspartate + H2O + O2 → Hydrogen peroxide + H+ + Ammonia + Oxaloacetate | cytosol | - | k141_79_302 | -
Catalase  periplasm | 2 Hydrogen peroxide → 2 H2O + O2 | periplasm | - | k141_142_233 | -
Carbamate kinase | ATP + CO2 + Ammonia → ADP + Carbamoyl phosphate + H+ | cytosol | - | k141_48_19 | -
CTP synthase (NH3) | ATP + Ammonia + UTP → ADP + CTP + H+ + Phosphate | cytosol | - | k141_113_195 | -
Dihydromonapterin reductase | Dihydromonapterin + H+ + NADH → NAD+ + Tetrahydromonapterin | cytosol | - | k141_48_43 | -
Diaminohydroxyphosphoribosylaminopyrimidine deaminase | 2 5 Diamino 6 hydroxy 4 5 phosphoribosylamino pyrimidine + H2O → 5-Amino-6-(5'-phosphoribosylamino)uracil + Ammonia | cytosol | - | k141_105_89 | -
FGFT | N2-Formyl-N1-(5-phospho-D-ribosyl)glycinamide + 2 H+ + 5,6,7,8-Tetrahydrofolate → N1-(5-Phospho-D-ribosyl)glycinamide + H2O + 5,10-Methenyltetrahydrofolate | cytosol | - | k141_142_343 or k141_79_230 | -
Flavodoxin reductase (NADPH) | Flavodoxin (oxidized) - obsolete + H+ + NADPH → Flavodoxin (reduced) - obsolete + NADP+ | cytosol | 1.19.1.1 | (k141_113_73 and k141_46_47) or (k141_46_47 and k141_48_157) | -
Carboxylic acid dissociation | H+ + Bicarbonate ⇌ Carbonic acid | cytosol | - | none (spontaneous) | -
Histidinol dehydrogenase | L-Histidinol + NAD+ → 2 H+ + L-Histidinal + NADH | cytosol | - | k141_141_205 | -
Histidinal dehydrogenase | H2O + L-Histidinal + NAD+ → H+ + L-Histidine + NADH | cytosol | - | k141_141_205 | -
Hydroxymethylbilane synthase | H2O + 4 Porphobilinogen → 4 H+ + Hydroxymethylbilane + 4 Ammonia | cytosol | - | k141_107_64 | -
2--hydroxyphenylacetate hydroxylase | 2-Hydroxyphenylacetate + H+ + NADH + O2 → H2O + Homogentisate + NAD+ | cytosol | - | - | -
Malolactic enzyme | H+ + L-Malate → CO2 + L-Lactate | cytosol | - | k141_77_724 | -
2C-methyl-D-erythritol 2,4 cyclodiphosphate dehydratase (FRDX) | 2-C-methyl-D-erythritol 2,4-cyclodiphosphate + 2 Reduced ferredoxin + H+ → 2 Oxidized ferredoxin + 1-hydroxy-2-methyl-2-(E)-butenyl 4-diphosphate + H2O | cytosol | - | k141_79_249 | -
NADH peroxidase | Hydrogen peroxide + H+ + NADH → 2 H2O + NAD+ | cytosol | 1.11.1.1 | k141_113_266 or (k141_48_83 and k141_48_84) | -
NADH oxidase | H+ + NADH + O2 → Hydrogen peroxide + NAD+ | cytosol | 1.6.3.1, 1.6.3.3 | k141_113_266 or k141_48_84 | -
Phosphonate hydrogenase (periplasm) | H2O + Phosphonate → Hydrogen + Phosphate | periplasm | - | k141_105_119 | -
Prenyl transferase | Farnesyl diphosphate + 4 Isopentenyl diphosphate → All-trans-Heptaprenyl diphosphate + 4 Diphosphate | cytosol | - | k141_28_83 | -
L-threonine deaminase | L-Threonine → 2-Oxobutanoate + H+ + Ammonia | cytosol | - | k141_107_92 | -
Thymidine kinase GTPThymidine | GTP + Thymidine → DTMP + GDP + H+ | cytosol | - | k141_77_477 | -
Tryptophan synthase | C'-(3-Indolyl)-glycerol 3-phosphate → Glyceraldehyde 3-phosphate + Indole | cytosol | - | k141_77_571 and k141_77_572 | -
Tryptophan synthase | Indole + L-Serine ⇌ H2O + L-Tryptophan | cytosol | - | k141_77_571 and k141_77_572 | -
Aromatic amino acid aminotransferase phenylalanine | Indolepyruvate + L-Phenylalanine ⇌ Phenylpyruvate + L-Tryptophan | cytosol | - | k141_48_78 | -
Aromatic amino acid aminotransferase phenylalanine | 4-Methyl-2-oxopentanoate + L-Phenylalanine ⇌ L-Leucine + Phenylpyruvate | cytosol | - | k141_48_78 | -
Aromatic amino acid aminotransferase tryptophan | 4-Methyl-2-oxopentanoate + L-Tryptophan ⇌ Indolepyruvate + L-Leucine | cytosol | - | k141_48_78 | -
Aromatic amino acid aminotransferase tryptophan | (S)-3-Methyl-2-oxopentanoate + L-Tryptophan ⇌ L-Isoleucine + Indolepyruvate | cytosol | - | k141_48_78 | -
Aromatic amino acid aminotransferase phenylalanine | (S)-3-Methyl-2-oxopentanoate + L-Phenylalanine ⇌ L-Isoleucine + Phenylpyruvate | cytosol | - | k141_48_78 | -
Aromatic amino acid aminotransferase tyrosine | (S)-3-Methyl-2-oxopentanoate + L-Tyrosine ⇌ 3-(4-Hydroxyphenyl)pyruvate + L-Isoleucine | cytosol | - | k141_48_78 | -
Aromatic amino acid aminotransferase tyrosine | 4-Methyl-2-oxopentanoate + L-Tyrosine ⇌ 3-(4-Hydroxyphenyl)pyruvate + L-Leucine | cytosol | - | k141_48_78 | -
Aromatic amino acid aminotransferase tyrosine | Phenylpyruvate + L-Tyrosine ⇌ 3-(4-Hydroxyphenyl)pyruvate + L-Phenylalanine | cytosol | - | k141_48_78 | -
Aromatic amino acid aminotransferase tyrosine | Indolepyruvate + L-Tyrosine ⇌ 3-(4-Hydroxyphenyl)pyruvate + L-Tryptophan | cytosol | - | k141_48_78 | -
L-phenylalanine oxidoreductase (decarboxylating) | O2 + L-Phenylalanine → CO2 + H2O + 2 Phenylacetamide | cytosol | - | - | -
Phosphoadenylyl selenate reductase  glutaredoxin | 3'-Phosphoadenylylselenate + Glutaredoxin (reduced) → Glutaredoxin (oxidized) + 2 H+ + Adenosine 3',5'-bisphosphate + Selenite | cytosol | - | k141_18_71 | -
Glutaredoxin reductase | Glutaredoxin (oxidized) + 2 Reduced glutathione → Glutaredoxin (reduced) + Oxidized glutathione | cytosol | 1.8.4.2 | k141_142_114 or k141_18_71 or k141_48_311 or k141_77_227 | -
Glutamine synthetase | ATP + L-Glutamate + Ammonia → ADP + L-Glutamine + Phosphate | cytosol | - | k141_46_100 | -
Glutaminase | L-Glutamine + H2O → L-Glutamate + H+ + Ammonia | cytosol | - | k141_142_21 | -
Glutamyl tRNA synthetase | ATP + L-Glutamate + TRNA (Glu) → AMP + L-Glutamyl-tRNA(Glu) + Diphosphate | cytosol | - | k141_79_155 | -
Glycine oxidoreductase (NADH) | Glyoxylate + 2 H+ + NADH + Ammonia → Glycine + H2O + NAD+ | cytosol | - | k141_142_63 | -
Glycine oxidase | Glycine + H2O + O2 → Glyoxylate + Hydrogen peroxide + H+ + Ammonia | cytosol | - | k141_133_11 | -

Genes: k141_77_723, k141_146_162, k141_146_163, k141_79_131, k141_105_284, k141_146_204, k141_105_8, k141_107_85, k141_79_310, k141_18_71, k141_48_20, k141_48_21, k141_142_63, k141_142_307, k141_64_161, k141_48_290, k141_79_302, k141_142_233, k141_48_19, k141_113_195, k141_48_43, k141_105_89, k141_142_343, k141_79_230, k141_113_73, k141_46_47, k141_48_157, k141_46_100, k141_142_21, k141_79_155, k141_133_11, k141_142_114, k141_48_311, k141_77_227, k141_141_205, k141_107_64, k141_77_724, k141_79_249, k141_113_266, k141_48_83, k141_48_84, k141_105_119, k141_28_83, k141_107_92, k141_77_477, k141_77_571, k141_77_572, k141_48_78